One subsystem of A2M03 (sirno/niche_expansion_data), a genome-scale metabolic model of an organism or community that the file does not name: 17 reactions and 19 genes.
The model file names no subsystems; reactions are grouped by the subsystem or pathway that their identifiers have in BiGG, VMH, KEGG or MetaCyc, so a group may be only a fragment of its pathway.

1. 3-hydroxyisobutyryl-CoA hydrolase, EC 3.1.2.4
   H2O + (S)-3-Hydroxyisobutyryl-CoA → Coenzyme A + H+ + 3-Hydroxy-2-methylpropanoate  (cytosol)

2. Acetolactate synthase, EC 2.2.1.6
   H+ + 2 Pyruvate → (S)-2-Acetolactate + CO2  (cytosol)
   Genes: SEED_fig_6666666_304714_peg_4577 or (SEED_fig_6666666_304714_peg_4577 and SEED_fig_6666666_304714_peg_4579)

3. Ketol-acid reductoisomerase (2,3-dihydroxy-3-methylbutanoate), EC 1.1.1.86
   (R)-2,3-Dihydroxy-3-methylbutanoate + Nicotinamide adenine dinucleotide phosphate ⇌ (S)-2-Acetolactate + H+ + Nicotinamide adenine dinucleotide phosphate - reduced  (cytosol)
   Genes: SEED_fig_6666666_304714_peg_4580

4. Acyl CoA dehydrogenase  isobutyryl CoA, EC 1.3.99.2
   O2 + 2 Isobutyryl-CoA → 2 H2O + 2 2-Methylprop-2-enoyl-CoA  (cytosol)
   Genes: SEED_fig_6666666_304714_peg_154 or SEED_fig_6666666_304714_peg_2572

5. Dihydroxy-acid dehydratase (2,3-dihydroxy-3-methylbutanoate), EC 4.2.1.9
   (R)-2,3-Dihydroxy-3-methylbutanoate → 3-Methyl-2-oxobutanoate + H2O  (cytosol)
   Genes: SEED_fig_6666666_304714_peg_3282 or SEED_fig_6666666_304714_peg_4576 or SEED_fig_6666666_304714_peg_620

6. 2-isopropylmalate synthase, EC 2.3.3.13
   3-Methyl-2-oxobutanoate + Acetyl-CoA + H2O → 3-Carboxy-3-hydroxy-4-methylpentanoate + Coenzyme A + H+  (cytosol)
   Genes: SEED_fig_6666666_304714_peg_2141 or SEED_fig_6666666_304714_peg_4454 or SEED_fig_6666666_304714_peg_4589

7. 2-isopropylmalate hydratase, EC 4.2.1.33
   2-Isopropylmaleate + H2O ⇌ 3-Carboxy-3-hydroxy-4-methylpentanoate  (cytosol)
   Genes: SEED_fig_6666666_304714_peg_4591 or (SEED_fig_6666666_304714_peg_4590 and SEED_fig_6666666_304714_peg_4591)

8. Valine transaminase, EC 2.6.1.6
   2-Oxoglutarate + L-Valine ⇌ 3-Methyl-2-oxobutanoate + L-Glutamate  (cytosol)
   Genes: SEED_fig_6666666_304714_peg_1081 or SEED_fig_6666666_304714_peg_1799

9. Isoleucine transaminase, EC 2.6.1.42
   2-Oxoglutarate + L-Isoleucine ⇌ (S)-3-Methyl-2-oxopentanoate + L-Glutamate  (cytosol)
   Genes: SEED_fig_6666666_304714_peg_1081 or SEED_fig_6666666_304714_peg_1799

10. Leucine transaminase, EC 2.6.1.67
   2-Oxoglutarate + L-Leucine ⇌ 4-Methyl-2-oxopentanoate + L-Glutamate  (cytosol)
   Genes: SEED_fig_6666666_304714_peg_1081 or SEED_fig_6666666_304714_peg_1799

11. 3-isopropylmalate dehydrogenase, EC 1.1.1.85
   3-Carboxy-2-hydroxy-4-methylpentanoate + Nicotinamide adenine dinucleotide → 3-Carboxy-4-methyl-2-oxopentanoate + H+ + Nicotinamide adenine dinucleotide - reduced  (cytosol)
   Genes: SEED_fig_6666666_304714_peg_4588

12. 2-Oxo-4-methyl-3-carboxypentanoate decarboxylation, EC 1.1.1.85
   3-Carboxy-4-methyl-2-oxopentanoate + H+ → 4-Methyl-2-oxopentanoate + CO2  (cytosol)
   Genes: none (spontaneous)

13. 3-isopropylmalate dehydratase, EC 4.2.1.33
   3-Carboxy-2-hydroxy-4-methylpentanoate ⇌ 2-Isopropylmaleate + H2O  (cytosol)
   Genes: SEED_fig_6666666_304714_peg_4591 or (SEED_fig_6666666_304714_peg_4590 and SEED_fig_6666666_304714_peg_4591)

14. L-threonine deaminase, EC 4.3.1.19
   L-Threonine → 2-Oxobutanoate + Ammonium  (cytosol)
   Genes: SEED_fig_6666666_304714_peg_1560 or SEED_fig_6666666_304714_peg_4469 or SEED_fig_6666666_304714_peg_4581

15. 2-aceto-2-hydroxybutanoate synthase, EC 2.2.1.6
   2-Oxobutanoate + H+ + Pyruvate → (S)-2-Aceto-2-hydroxybutanoate + CO2  (cytosol)
   Genes: SEED_fig_6666666_304714_peg_4577 or (SEED_fig_6666666_304714_peg_4577 and SEED_fig_6666666_304714_peg_4579)

16. Ketol-acid reductoisomerase (2-Acetolactate), EC 1.1.1.86
   (S)-2-Aceto-2-hydroxybutanoate + H+ + Nicotinamide adenine dinucleotide phosphate - reduced ⇌ (R)-2,3-Dihydroxy-3-methylpentanoate + Nicotinamide adenine dinucleotide phosphate  (cytosol)
   Genes: SEED_fig_6666666_304714_peg_4580

17. Dihydroxy-acid dehydratase (2,3-dihydroxy-3-methylpentanoate), EC 4.2.1.9
   (R)-2,3-Dihydroxy-3-methylpentanoate → (S)-3-Methyl-2-oxopentanoate + H2O  (cytosol)
   Genes: SEED_fig_6666666_304714_peg_3282 or SEED_fig_6666666_304714_peg_4576 or SEED_fig_6666666_304714_peg_620

Subsystem: Valine, leucine, and isoleucine metabolism